One subsystem of Streptomyces coelicolor A3(2) (ModelSEED/ProjectNotebooks), a genome-scale metabolic model of Streptomyces coelicolor A3(2): 13 reactions and 13 genes.
The model file names no subsystems; reactions are grouped by the subsystem or pathway that their identifiers have in BiGG, VMH, KEGG or MetaCyc, so a group may be only a fragment of its pathway.

reaction | equation | compartment | EC | gene rule | PMID
dimethyallyl diphosphate:NADP+ oxidoreductase | H+ + 1-Hydroxy-2-methyl-2-butenyl 4-diphosphate + NADPH => DMAPP + H2O + NADP | cytosol | 1.17.1.2 | peg_5013 | -
Dimethylallyl-diphosphate:isopentenyl-diphosphate | DMAPP + Isopentenyldiphosphate => PPi + Geranyldiphosphate | cytosol | 2.5.1.1 | peg_165 or peg_6700 or peg_5205 or peg_536 or peg_4538 | -
Geranyl-diphosphate:isopentenyl-diphosphate geranyltrans-transferase | Geranyldiphosphate + Isopentenyldiphosphate => PPi + Farnesyldiphosphate | cytosol | 2.5.1.10 | peg_165 or peg_6700 or peg_5205 or peg_536 or peg_4538 | -
trans,trans-Farnesyl-diphosphate:isopentenyl-diphosphate | Farnesyldiphosphate + Isopentenyldiphosphate => PPi + Geranylgeranyl diphosphate | cytosol | 2.5.1.29 | peg_165 or peg_6700 or peg_5205 or peg_536 or peg_4538 | -
Isopentenyl-diphosphate delta3-delta2-isomerase | Isopentenyldiphosphate <=> DMAPP | cytosol | 5.3.3.2 | peg_6687 | -
isopentenyl-diphosphate:NAD(P)+ oxidoreductase | H+ + 1-Hydroxy-2-methyl-2-butenyl 4-diphosphate + NADPH => H2O + NADP + Isopentenyldiphosphate | cytosol | 1.17.1.2 | peg_5013 | -
di-trans,poly-cis-Decaprenyl-diphosphate:isopentenyl-diphosphate | trans,trans,cis-Geranylgeranyl diphosphate + 7 Isopentenyldiphosphate => Bactoprenyl diphosphate + 7 PPi | cytosol | 2.5.1.31 | peg_2474 or peg_3815 | -
1-hydroxy-2-methyl-2-(E)-butenyl 4-diphosphate reductase (ipdp) | NADH + H+ + 1-Hydroxy-2-methyl-2-butenyl 4-diphosphate => H2O + NAD + Isopentenyldiphosphate | cytosol | 1.17.1.2 | peg_5013 | -
1-Deoxy-D-xylulose-5-phosphate isomeroreductase | 2-C-methyl-D-erythritol4-phosphate + NADP <=> 1-deoxy-D-xylulose5-phosphate + H+ + NADPH | cytosol | 1.1.1.267 | peg_5643 | -
1-hydroxy-2-methyl-2-(E)-butenyl 4-diphosphate reductase (dmpp) | NADH + H+ + 1-Hydroxy-2-methyl-2-butenyl 4-diphosphate => DMAPP + H2O + NAD | cytosol | 1.17.1.2 | peg_5013 | -
CTP: 2-C-Methyl-D-erythritol 4-phosphate cytidylyltransferase | 2-C-methyl-D-erythritol4-phosphate + CTP <=> PPi + 4--cytidine5-diphospho-2-C-methyl-D-erythritol | cytosol | 2.7.7.60 | peg_4189 | -
ATP: 4-(Cytidine 5'-diphospho)-2-C-methyl-D-erythritol | ATP + 4--cytidine5-diphospho-2-C-methyl-D-erythritol <=> ADP + 2-phospho-4--cytidine5-diphospho-2-C-methyl-D-erythritol | cytosol | 2.7.1.148 | peg_3109 | -
2-Phospho-4-(cytidine 5'-diphospho)-2-C-methyl-D-erythritol | 2-phospho-4--cytidine5-diphospho-2-C-methyl-D-erythritol <=> 2-C-methyl-D-erythritol2-4-cyclodiphosphate + CMP | cytosol | 4.6.1.12 | peg_4190 | -

Subsystem: Terpenoid backbone biosynthesis